One subsystem of P1_A9 (Mvgnu/glyclact), a genome-scale metabolic model of an organism or community that the file does not name: 11 reactions and 11 genes.
The model file names no subsystems; reactions are grouped by the subsystem or pathway that their identifiers have in BiGG, VMH, KEGG or MetaCyc, so a group may be only a fragment of its pathway.

1. DGTP:pyruvate 2-O-phosphotransferase, cytosol, EC 2.7.1.40
   DGDP + H+ + Phosphoenolpyruvate → DGTP + Pyruvate  (cytosol)
   Genes: OCCDPDAO_02555

2. ANTDR
   ATP + Reduced FMN → DATP + FMN C17H19N4O9P + H2O  (cytosol)
   Genes: OCCDPDAO_01402

3. Deoxyadenosine kinase, EC 2.7.1.145, 2.7.1.74, 2.7.1.76
   ATP + Deoxyadenosine → ADP + DAMP + H+  (cytosol)
   Genes: OCCDPDAO_05809

4. Deoxyguanosine kinase, EC 2.7.1.113, 2.7.1.145, 2.7.1.74
   ATP + Deoxyguanosine → ADP + DGMP + H+  (cytosol)
   Genes: OCCDPDAO_05810

5. GDPDPKE
   ATP + GTP + 6 H+ → AMP + PppGpp  (cytosol)
   Genes: OCCDPDAO_01116 or OCCDPDAO_03966

6. GDTPR
   H2O + PppGpp → 8 H+ + Phosphate + Guanosine 3',5'-bis(diphosphate)  (cytosol)
   Genes: OCCDPDAO_00759 or OCCDPDAO_01116

7. PPGPPDPE
   H2O + PppGpp → GTP + 7 H+ + Diphosphate  (cytosol)
   Genes: OCCDPDAO_03966

8. Ribosylpyrimidine nucleosidase, EC 3.2.2.1, 3.2.2.8
   Guanosine + H2O → Guanine + D-Ribose  (cytosol)
   Genes: OCCDPDAO_01347 or OCCDPDAO_02054 or OCCDPDAO_02189

9. Nucleoside diphosphate kinase  ATPIDP, EC 2.7.4.6
   ATP + IDP ⇌ ADP + ITP  (cytosol)
   Genes: OCCDPDAO_00365

10. RNTR2_2
   Reduced FMN + GTP → DGTP + FMN C17H19N4O9P + H2O  (cytosol)
   Genes: OCCDPDAO_01402

11. DATP:pyruvate O2-phosphotransferase Purine metabolism EC:2.7.1.40
   DADP + H+ + Phosphoenolpyruvate → DATP + Pyruvate  (cytosol)
   Genes: OCCDPDAO_02555

Genes: OCCDPDAO_02555, OCCDPDAO_01402, OCCDPDAO_05809, OCCDPDAO_05810, OCCDPDAO_01116, OCCDPDAO_03966, OCCDPDAO_00759, OCCDPDAO_01347, OCCDPDAO_02054, OCCDPDAO_02189, OCCDPDAO_00365

Subsystem: Purine metabolism